Carbon fixation pathways in prokaryotes - Neisseria meningitidis NZ-05/33 (serogroup B)
KEGG pathway nmz00720
Organism: Neisseria meningitidis NZ-05/33 (serogroup B) (Prokaryotes > Bacteria > Betaproteobacteria > Neisseria)
Derived from the reference map by orthology, which does not show that the pathway is active here.
Class: Metabolism > Energy metabolism

[Phosphate acetyltransferase-acetate kinase pathway, acetyl-CoA => acetate (module M00579, complete in this genome)]
Step 1: Acetyl-CoA <=> Acetyl phosphate. Acetyl-CoA + Orthophosphate <=> CoA + Acetyl phosphate (R00230, EC 2.3.1.8). Catalysed by phosphate acetyltransferase: pta (NMBNZ0533_0674).
Step 2: Acetyl phosphate <=> Acetate. ATP + Acetate <=> ADP + Acetyl phosphate (R00315, EC 2.7.2.1). Catalysed by acetate kinase: NMBNZ0533_1494, ackA (NMBNZ0533_1814).

[Reductive citrate cycle (Arnon-Buchanan cycle) (module M00173, partly present)]
Step 1: Acetyl-CoA => Pyruvate. Reaction R01196 or R10866. No gene is listed for this step.
Step 2: Pyruvate => Phosphoenolpyruvate. ATP + Pyruvate + H2O <=> AMP + Phosphoenolpyruvate + Orthophosphate (R00199, EC 2.7.9.2). Catalysed by pyruvate, water dikinase: ppsA (NMBNZ0533_0661).
Step 3: Phosphoenolpyruvate => Oxaloacetate. Orthophosphate + Oxaloacetate <=> H2O + Phosphoenolpyruvate + CO2 (R00345, EC 4.1.1.31). Catalysed by phosphoenolpyruvate carboxylase: ppc (NMBNZ0533_1994).
Step 4: Oxaloacetate => (S)-Malate. Reaction R00342. No gene is listed for this step.
Step 5: (S)-Malate <=> Fumarate. (S)-Malate <=> Fumarate + H2O (R01082, EC 4.2.1.2). Catalysed by fumarate hydratase, class I: fumB (NMBNZ0533_1589); fumarate hydratase, class II: fumC (NMBNZ0533_1438).
Step 6: Fumarate <=> Succinate. Quinone + Succinate <=> Hydroquinone + Fumarate (R02164, EC 1.3.5.1). Catalysed by succinate dehydrogenase flavoprotein subunit: sdhA (NMBNZ0533_1000); succinate dehydrogenase iron-sulfur subunit: sdhB (NMBNZ0533_1001); succinate dehydrogenase cytochrome b subunit: sdhC (NMBNZ0533_0998); succinate dehydrogenase membrane anchor subunit: sdhD (NMBNZ0533_0999).
Step 7: Succinate => Succinyl-CoA. ATP + Succinate + CoA <=> ADP + Orthophosphate + Succinyl-CoA (R00405, EC 6.2.1.5). Catalysed by succinyl-CoA synthetase alpha subunit: sucD (NMBNZ0533_1009); succinyl-CoA synthetase beta subunit: sucC (NMBNZ0533_1008).
Step 8: Succinyl-CoA => 2-Oxoglutarate. Reaction R01197. No gene is listed for this step.
Step 9: 2-Oxoglutarate => Isocitrate. Isocitrate + NADP+ <=> 2-Oxoglutarate + CO2 + NADPH + H+ (R00267, EC 1.1.1.42). Catalysed by isocitrate dehydrogenase: NMBNZ0533_0971.
Step 10: Isocitrate => cis-Aconitate. Isocitrate <=> cis-Aconitate + H2O (R01900, EC 4.2.1.3). Catalysed by aconitate hydratase 2 / 2-methylisocitrate dehydratase: acnB (NMBNZ0533_1545).
Step 11: cis-Aconitate => Citrate. Citrate <=> cis-Aconitate + H2O (R01325, EC 4.2.1.3). Catalysed by aconitate hydratase 2 / 2-methylisocitrate dehydratase: acnB.
Step 12: Citrate => (3S)-Citryl-CoA. Reaction R01322. No gene is listed for this step.
Step 13: (3S)-Citryl-CoA => Oxaloacetate + Acetyl-CoA. Reaction R00354. No gene is listed for this step.

[Further reactions]
* Acetyl-CoA => Malonyl-CoA. ATP + Acetyl-CoA + HCO3- <=> ADP + Orthophosphate + Malonyl-CoA (R00742, EC 6.4.1.2). Catalysed by acetyl-CoA carboxylase, biotin carboxylase subunit: accC (NMBNZ0533_0465); acetyl-CoA carboxylase carboxyl transferase subunit alpha: accA (NMBNZ0533_1151); acetyl-CoA carboxylase carboxyl transferase subunit beta: accD (NMBNZ0533_0725); acetyl-CoA carboxylase biotin carboxyl carrier protein: accB (NMBNZ0533_0466).
* Formate + Tetrahydrofolate => 10-Formyltetrahydrofolate. Tetrahydrofolate + Formate + ATP <=> ADP + Orthophosphate + 10-Formyltetrahydrofolate (R00943, EC 6.3.4.3). Catalysed by formate--tetrahydrofolate ligase: fhs (NMBNZ0533_0483).
* 10-Formyltetrahydrofolate => 5,10-Methenyltetrahydrofolate. 5,10-Methenyltetrahydrofolate + H2O <=> 10-Formyltetrahydrofolate + H+ (R01655, EC 3.5.4.9). Catalysed by methylenetetrahydrofolate dehydrogenase (NADP+) / methenyltetrahydrofolate cyclohydrolase: folD (NMBNZ0533_2011).
* 5,10-Methenyltetrahydrofolate => 5,10-Methylenetetrahydrofolate. 5,10-Methylenetetrahydrofolate + NADP+ <=> 5,10-Methenyltetrahydrofolate + NADPH (R01220, EC 1.5.1.5). Catalysed by methylenetetrahydrofolate dehydrogenase (NADP+) / methenyltetrahydrofolate cyclohydrolase: folD.
* 5,10-Methylenetetrahydrofolate => 5-Methyltetrahydrofolate. 5-Methyltetrahydrofolate + NAD+ <=> 5,10-Methylenetetrahydrofolate + NADH + H+ (R07168, EC 1.5.1.54). Catalysed by methylenetetrahydrofolate reductase (NADH): metF (NMBNZ0533_0994).

[Modules complete in this genome]
* Phosphate acetyltransferase-acetate kinase pathway, acetyl-CoA => acetate (M00579)
